Organism: Escherichia coli (strain SE11)
Category: Metabolite Pathway / Metabolic
Propagated by homology from SMP0653515

## Summary
The metabolism of 1-Acyl-sn-glycero-3-phosphoethanolamine compounds represents a tightly coordinated sequence of biosynthetic and degradative processes that connect lipid metabolism with central carbon pathways such as glycolysis. The pathway typically begins with the formation of glycerol 3-phosphate, generated through the NADPH-dependent reduction of dihydroxyacetone phosphate (DHAP) by glycerol-3-phosphate dehydrogenase, linking the lipid pathway to glycolytic intermediates. This glycerol 3-phosphate then serves as a foundational scaffold for phospholipid biosynthesis. In the first acylation step, glycerol-3-phosphate acyltransferase transfers an acyl group from a corresponding acyl-CoA (such as lauroyl-, myristoyl-, or palmitoyl-CoA) to the sn-1 position, producing a lysophosphatidic acid (LysoPA) species. A second acyl chain, typically unsaturated, is added at the sn-2 position by 1-acylglycerol-3-phosphate O-acyltransferase, forming a fully acylated phosphatidic acid (PA). This PA is then activated by CDP-diglyceride synthetase using cytidine triphosphate (CTP) to yield CDP-diacylglycerol (CDP-DG), a key intermediate in the biosynthesis of phospholipids. Through the action of phosphatidylserine synthase, L-serine is incorporated to form phosphatidylserine (PS), which is subsequently decarboxylated by phosphatidylserine decarboxylase to produce phosphatidylethanolamine (PE). This PE can then undergo N-acylation of its ethanolamine headgroup, catalyzed by phospholipase A1, which transfers an additional acyl group (often saturated) from an acyl-CoA to form 1-Acyl-sn-glycero-3-phosphoethanolamine (N-acyl-PE). At this point, the N-acyl-PE molecule may function as a membrane-associated signaling or structural lipid. However, it can also be routed back into central metabolism. Glycerophosphoryl diester phosphodiesterase hydrolyzes the compound to yield 1-acyl-sn-glycerol 3-phosphate, ethanolamine, and a proton. The liberated ethanolamine is further catabolized by ethanolamine ammonia-lyase, which converts it into acetaldehyde and ammonia. Acetaldehyde is then oxidized by acetaldehyde dehydrogenase in the presence of NAD⁺ and Coenzyme A to form acetyl-CoA, a core metabolic intermediate that feeds directly into the TCA cycle or glycolysis via the acetyl-CoA.

Pathway: 2-Acyl-sn-glycero-3-phosphoethanolamine (N-C14:0) metabolism (SMP0677256)